One subsystem of filtered-Reactions.tbl (DriesClose/Validation-PaRMMoSaHN), a genome-scale metabolic model of an organism or community that the file does not name: 11 reactions and 6 genes.

1. CTP: 2-C-Methyl-D-erythritol 4-phosphate cytidylyltransferase, EC 2.7.7.60
   CTP + 2-C-methyl-D-erythritol4-phosphate <=> PPi + 4--cytidine5-diphospho-2-C-methyl-D-erythritol  (cytosol)
   Genes: OCPOBL_28510

2. ATP:4-(Cytidine 5'-diphospho)-2-C-methyl-D-erythritol 2-phosphotransferase, EC 2.7.1.148
   ATP + 4--cytidine5-diphospho-2-C-methyl-D-erythritol => H+ + ADP + 2-phospho-4--cytidine5-diphospho-2-C-methyl-D-erythritol  (cytosol)
   Genes: OCPOBL_21990

3. 2-Phospho-4-(cytidine 5'-diphospho)-2-C-methyl-D-erythritol CMP-lyase (cyclizing), EC 4.6.1.12
   2-phospho-4--cytidine5-diphospho-2-C-methyl-D-erythritol => CMP + 2-C-methyl-D-erythritol2-4-cyclodiphosphate  (cytosol)
   Genes: OCPOBL_28510

4. (E)-4-hydroxy-3-methylbut-2-en-1-yl-diphosphate:protein-disulfide, EC 1.17.7.1, 1.17.4.3
   2-C-methyl-D-erythritol2-4-cyclodiphosphate + Protein dithiol => H2O + 1-Hydroxy-2-methyl-2-butenyl 4-diphosphate + Protein disulfide  (cytosol)
   Genes: OCPOBL_25685

5. isopentenyl-diphosphate:NAD(P)+ oxidoreductase, EC 1.17.7.4, 1.17.1.2
   H+ + NADPH + 1-Hydroxy-2-methyl-2-butenyl 4-diphosphate => H2O + NADP + Isopentenyldiphosphate  (cytosol)
   Genes: OCPOBL_06190

6. dimethyallyl diphosphate:NADP+ oxidoreductase, EC 1.17.7.4, 1.17.1.2
   H+ + NADPH + 1-Hydroxy-2-methyl-2-butenyl 4-diphosphate => H2O + NADP + DMAPP  (cytosol)
   Genes: OCPOBL_06190

7. 1-hydroxy-2-methyl-2-(E)-butenyl 4-diphosphate reductase (dmpp), EC 1.17.7.4, 1.17.1.2
   H2O + NAD + DMAPP => H+ + NADH + 1-Hydroxy-2-methyl-2-butenyl 4-diphosphate  (cytosol)
   Genes: OCPOBL_06190

8. isopentenyl-diphosphate:NAD+ oxidoreductase, EC 1.17.7.4, 1.17.1.2
   H+ + NADH + 1-Hydroxy-2-methyl-2-butenyl 4-diphosphate => H2O + NAD + Isopentenyldiphosphate  (cytosol)
   Genes: OCPOBL_06190

9. (E)-4-hydroxy-3-methylbut-2-enyl-diphosphate synthase, EC 1.17.7.3
   2 H+ + 2-C-methyl-D-erythritol2-4-cyclodiphosphate + 2 Reducedferredoxin => H2O + 1-Hydroxy-2-methyl-2-butenyl 4-diphosphate + 2 Oxidizedferredoxin  (cytosol)
   Genes: OCPOBL_25685

10. 1-Deoxy-D-xylulose-5-phosphate pyruvate-lyase (carboxylating), EC 2.2.1.7, 4.1.3.37
   Pyruvate + H+ + Glyceraldehyde3-phosphate => CO2 + 1-deoxy-D-xylulose5-phosphate  (cytosol)
   Genes: OCPOBL_03605

11. 1-Deoxy-D-xylulose-5-phosphate isomeroreductase, EC 1.1.1.267
   NADP + 2-C-methyl-D-erythritol4-phosphate <=> H+ + NADPH + 1-deoxy-D-xylulose5-phosphate  (cytosol)
   Genes: OCPOBL_04505

Subsystem: methylerythritol phosphate pathway II